Lysine degradation in Bacteroides thetaiotaomicron
Subsystem of Bacteroides_thetaiotaomicron_VPI-5482_SEED_model (Waschina/gapseqEval), a genome-scale metabolic model of Bacteroides thetaiotaomicron. It holds 3 reactions and 3 genes.
The model file names no subsystems; reactions are grouped by the subsystem or pathway that their identifiers have in BiGG, VMH, KEGG or MetaCyc, so a group may be only a fragment of its pathway.

1. 6-Amino-2-oxohexanoate cyclation
   2-Oxo-6-aminocaproate → H2O + H+ + delta1-Piperideine-2-carboxylate  (cytosol_0)
   Genes: unknown gene

2. N2 D 1 carboxylethyl L lysine NADP plus oxidoreductase L lysine forming, EC 1.5.1.16
   H2O + NADP + Lysopine ⇌ NADPH + Pyruvate + L-Lysine + H+  (cytosol_0)
   Genes: fig|226186.12.peg.3819 or fig|226186.12.peg.1953

3. L-Lysine 2,3-aminomutase, EC 5.4.3.2
   L-Lysine ⇌ L-beta-Lysine  (cytosol_0)
   Genes: fig|226186.12.peg.4556